1840518.6 (emmamglass/bacterialvaginosis_interactions): Selenocompound metabolism
Organism: Gardnerella sp. 30-4
4 reactions and 12 genes.
The model file names no subsystems; reactions are grouped by the subsystem or pathway that their identifiers have in BiGG, VMH, KEGG or MetaCyc, so a group may be only a fragment of its pathway.
Gene identifiers with a prefix, such as daa:AKL17_2636, appear to be sequence matches in KEGG and can belong to other species.

reaction | equation | compartment | EC | gene rule | PMID
rxn16206_c: 5-methyltetrahydropteroyltri-L-glutamate:L-selenohomocysteine Se-methyltransferase | 5-Methyltetrahydropteroyltri-L-glutamate + Selenohomocysteine <=> Tetrahydropteroyltri-L-glutamate + Selenomethionine | cytosol | 2.1.1.13, 2.1.1.14 | daa:AKL17_2636 or gva:HMPREF0424_0934 | -
rxn32752_c: Hydrogen selenide:NADP+ oxidoreductase | Selenite + 3 NADPH + 4 H+ <=> Selenide + 3 H2O + 3 NADP | cytosol | 1.8.1.-, 1.8.1.9 | ffa:FFWV33_10370 or sfu:Sfum_3874 or myv:G155_14230 or gva:HMPREF0424_0054 | -
rxn16213_c: methaneselenol:NADP+ oxidoreductase | Methylselenic acid + 2 NADPH + 3 H+ <=> Methaneselenol + 2 H2O + 2 NADP | cytosol | 1.8.1.9 | ffa:FFWV33_10370 or sfu:Sfum_3874 or myv:G155_14230 or gva:HMPREF0424_0054 | -
rxn23129_c: ATP:selenate adenylyltransferase | Selenate + ATP <=> PPi + Adenylylselenate | cytosol | 2.7.7.4 | rpe:RPE_1761 or pmob:HG718_01310 or azt:TSH58p_03810 or abq:ABAZ39_06030 or gak:X907_0578 or bsym:CIT39_26695 | -

Genes: daa:AKL17_2636, gva:HMPREF0424_0934, ffa:FFWV33_10370, sfu:Sfum_3874, myv:G155_14230, gva:HMPREF0424_0054, rpe:RPE_1761, pmob:HG718_01310, azt:TSH58p_03810, abq:ABAZ39_06030, gak:X907_0578, bsym:CIT39_26695